SRR9275402.asm1 (Gibbons-Lab/2021_microbiome_course_data): Secondary transporters
Organism: an organism or community that the file does not name
5 reactions and 6 genes.
The model file names no subsystems; reactions are grouped by the subsystem or pathway that their identifiers have in BiGG, VMH, KEGG or MetaCyc, so a group may be only a fragment of its pathway.

- Calcium [cytosol] + Sodium [extracellular space] ⇌ Calcium [extracellular space] + Sodium [cytosol]. CAt6, encoded by k141_166_50. Rhea 29255, 29256; MetaNetX MNXR96460.
- Beta D-Galactose [extracellular space] + H+ [extracellular space] → Beta D-Galactose [cytosol] + H+ [cytosol]. GALt2_3, no gene assigned.
- H+ [extracellular space] + Sodium [extracellular space] → H+ [cytosol] + Sodium [cytosol]. NAt6, encoded by k141_146_13 or k141_390_127 or k141_390_169.
- H+ [extracellular space] + D-Sorbitol [extracellular space] → H+ [cytosol] + D-Sorbitol [cytosol]. D sorbitol transport in via proton symport, encoded by k141_98_11. MetaNetX MNXR104291.
- Sodium [extracellular space] + Phosphate [extracellular space] → Sodium [cytosol] + Phosphate [cytosol]. Major Facilitator(MFS) TCDB:2.A.1.14.6, encoded by k141_225_7. MetaNetX MNXR102849.

Genes: k141_166_50, k141_146_13, k141_390_127, k141_390_169, k141_98_11, k141_225_7